One subsystem of 861450.3 (emmamglass/ProbioticsAndWomensHealth), a genome-scale metabolic model of Megasphaera geminata F0357: 3 reactions and 4 genes.
The model file names no subsystems; reactions are grouped by the subsystem or pathway that their identifiers have in BiGG, VMH, KEGG or MetaCyc, so a group may be only a fragment of its pathway.
Identifiers like meg:DKB62_10655 are KEGG genes, often of other species, which seem to stand in for this genome's matching genes.

- ATP + Acetate <-> Acetylphosphate + ADP in the cytosol. Acetate Kinase (Ec:2.7.2.1) (EC 2.7.2.15), encoded by meg:DKB62_10655 or achr:C2U31_11105.
- Phosphate + Acetyl-CoA <-> CoA + Acetylphosphate in the cytosol. Acetyl-Coa:Phosphate Acetyltransferase (EC 2.3.1.8), encoded by med:MELS_0670.
- Taurine + (5-L-Glutamyl)-peptide <-> 5-Glutamyl-taurine + Peptide in the cytosol. (5-L-Glutamyl)-Peptide:Taurine 5-Glutamyltransferase (EC 2.3.2.2), encoded by meg:DKB62_07225.

Genes: meg:DKB62_10655, achr:C2U31_11105, med:MELS_0670, meg:DKB62_07225

Subsystem: Taurine and hypotaurine metabolism